NAD de novo biosynthesis I (from aspartate) in an organism or community that the file does not name
Subsystem of L_lactis_310 (DriesClose/Validation-PaRMMoSaHN), a genome-scale metabolic model of an organism or community that the file does not name. It holds 3 reactions and 2 genes.

reaction | equation | compartment | EC | gene rule | PMID
rxn00105_c0: ATP:nicotinamide-nucleotide adenylyltransferase | ATP + Nicotinamide ribonucleotide ⇌ PPi + NAD | cytosol | 2.7.7.18 | MAHDIM_06300 | -
rxn02155_c0: ATP:nicotinamide-nucleotide adenylyltransferase | ATP + Nicotinate ribonucleotide ⇌ PPi + Deamido-NAD | cytosol | 2.7.7.18 | MAHDIM_06300 | -
rxn00138_c0: deamido-NAD+:ammonia ligase (AMP-forming) | ATP + NH3 + Deamido-NAD → PPi + 2 H+ + NAD + AMP | cytosol | 6.3.1.5 | MAHDIM_06320 | -